AGORA2 Escherichia coli E1167: Benzoate degradation
Organism: Escherichia coli E1167
3 reactions and 2 genes.

1. 3-oxoadipyl-CoA thiolase (3OXCOAT), EC 2.3.1.174
   Coenzyme A + 3-Oxoadipyl-CoA → Acetyl-CoA + Succinyl-CoA  (cytosol)

2. 1,2-dihydrodihydroxybenzoate dehydrogenase (BZDIOLDH), EC 1.3.1.25
   cis-1,2-dihydroxycyclohexa-3,5-diene-1-carboxylate + Nicotinamide adenine dinucleotide → Catechol + Carbon dioxide + proton + Nicotinamide adenine dinucleotide - reduced  (cytosol)
   Genes: WP_000347652.1
   MetaNetX MNXR989

3. benzoylformate carboxy-lyase (BZLFCL)
   Benzoylformate + proton ⇌ Benzaldehyde + Carbon dioxide  (cytosol)
   Genes: ERBG_RS17985

Genes: WP_000347652.1, ERBG_RS17985